Cardiolipin Biosynthesis CL(18:1(9Z)/20:2(11Z,14Z)/22:6(4Z,7Z,10Z,13Z,16Z,19Z)/20:3(11Z,14Z,17Z)) (SMP0654117)

Organism: Rattus norvegicus
Category: Metabolite Pathway / Metabolic

Description:
Cardiolipin (CL) is an important component of the inner mitochondrial membrane where it constitutes about 20% of the total lipid composition. It is essential for the optimal function of numerous enzymes that are involved in mitochondrial energy metabolism (Wikipedia). Cardiolipin biosynthesis occurs mainly in the mitochondria, but there also exists an alternative synthesis route for CDP-diacylglycerol that takes place in the endoplasmic reticulum. This second route may supplement this pathway. All membrane-localized enzymes are coloured dark green in the image. First, dihydroxyacetone phosphate (or glycerone phosphate) from glycolysis is used by the cytosolic enzyme glycerol-3-phosphate dehydrogenase [NAD(+)] to synthesize sn-glycerol 3-phosphate. Second, the mitochondrial outer membrane enzyme glycerol-3-phosphate acyltransferase esterifies an acyl-group to the sn-1 position of sn-glycerol 3-phosphate to form 1-acyl-sn-glycerol 3-phosphate (lysophosphatidic acid or LPA). Third, the enzyme 1-acyl-sn-glycerol-3-phosphate acyltransferase converts LPA into phosphatidic acid (PA or 1,2-diacyl-sn-glycerol 3-phosphate) by esterifying an acyl-group to the sn-2 position of the glycerol backbone. PA is then transferred to the inner mitochondrial membrane to continue cardiolipin synthesis. Fourth, magnesium-dependent phosphatidate cytidylyltransferase catalyzes the conversion of PA into CDP-diacylglycerol. Fifth, CDP-diacylglycerol--glycerol-3-phosphate 3-phosphatidyltransferase synthesizes phosphatidylglycerophosphate (PGP). Sixth, phosphatidylglycerophosphatase and protein-tyrosine phosphatase dephosphorylates PGP to form phosphatidylglycerol (PG). Last, cardiolipin synthase catalyzes the synthesis of cardiolipin by transferring a phosphatidyl group from a second CDP-diacylglycerol to PG. It requires a divalent metal cation cofactor.

References:
PMID 15057822, PMID 22673903, PMID 15489334, PMID 15632090